5-methoxy-6-methylbenzimidazolyl adenosylcobamide biosynthesis from adenosylcobinamide-GDP in an organism or community that the file does not name
Subsystem of 4_gapfilling_aucome (AuReMe/MeneVal), a genome-scale metabolic model of an organism or community that the file does not name. It holds 3 reactions and 5 genes.

reaction | equation | compartment | EC | gene rule | PMID
RXN-19301: Nicotinate-nucleotide--dimethylbenzimidazole phosphoribosyltransferase | 5-methoxy-6-methylbenzimidazole + β-nicotinate D-ribonucleotide -> 5-methoxy-6-methylbenzimidazole ribotide phosphate + nicotinate + H+ | cytosol | - | (c2477) or (c1396) or (c1395) | -
RXN-19305: Cobalamin [5'-phosphate] synthase | adenosylcobinamide-GDP + 5-methoxy-6-methylbenzimidazole ribotide phosphate -> Coα-[α-(5-methoxy-6-methylbenzimidazolyl)]-Coβ-adenosylcobamide 5'-phosphate + GMP + H+ | cytosol | - | c2478 | -
RXN-19322: Alpha-ribazole-5'-phosphate phosphatase | Coα-[α-(5-methoxy-6-methylbenzimidazolyl)]-Coβ-adenosylcobamide 5'-phosphate + H2O -> Coα-[α-(5-methoxy-6-methyl-benzimidazolyl)]-Coβ-adenosylcobamide + phosphate | cytosol | - | c0729 | -

Genes: c2477, c1396, c1395, c2478, c0729